295405.11 (emmamglass/PATHGENN): Terpenoid backbone biosynthesis
Organism: Bacteroides fragilis YCH46
11 reactions and 10 genes.
The model file names no subsystems; reactions are grouped by the subsystem or pathway that their identifiers have in BiGG, VMH, KEGG or MetaCyc, so a group may be only a fragment of its pathway.
The model names genes by KEGG entries, such as bfr:BF4006. These are probably homologs, not this organism's own genes.

1. 2-C-methyl-D-erythritol 2,4-cyclodiphosphate synthase (rxn28646_c), EC 4.6.1.12
   2-C-methyl-D-erythritol2-4-cyclodiphosphate + CMP -> 2-phospho-4--cytidine5-diphospho-2-C-methyl-D-erythritol  (cytosol)
   Genes: bfr:BF4006

2. Cdp-Me Kinase (rxn27525_c), EC 2.7.1.148
   4--cytidine5-diphospho-2-C-methyl-D-erythritol + ATP <-> ADP + H+ + 2-phospho-4--cytidine5-diphospho-2-C-methyl-D-erythritol  (cytosol)
   Genes: bfr:BF2589

3. (E)-4-hydroxy-3-methylbut-2-en-1-yl-diphosphate:oxidized ferredoxin (rxn32619_c), EC 1.17.7.1
   2 H+ + 2-C-methyl-D-erythritol2-4-cyclodiphosphate + 2 Reducedferredoxin <-> H2O + 1-Hydroxy-2-methyl-2-butenyl 4-diphosphate + 2 Oxidizedferredoxin  (cytosol)
   Genes: bfr:BF4365

4. (E)-4-hydroxy-3-methylbut-2-en-1-yl diphosphate reductase (rxn26481_c), EC 1.17.1.2
   1-Hydroxy-2-methyl-2-butenyl 4-diphosphate + NADH + H+ -> DMAPP + H2O + NAD  (cytosol)
   Genes: sth:STH1670 or bfr:BF3748 or piv:NCTC13079_00754

5. (2E,6E)-farnesyl diphosphate synthetase (rxn38135_c), EC 2.5.1.1
   Isopentenyldiphosphate + DMAPP -> PPi + H+ + Geranyldiphosphate  (cytosol)
   Genes: bfr:BF3745

6. (2E,6E)-farnesyl diphosphate synthase (rxn38104_c), EC 2.5.1.10
   Geranyldiphosphate + Isopentenyldiphosphate -> PPi + H+ + Farnesyldiphosphate  (cytosol)
   Genes: bfr:BF3745

7. (2E,6E)-Farnesyl-Diphosphate:Isopentenyl-Diphosphate Farnesyltranstransferase (Adding 5 Isopentenyl Units) (rxn09037_c), EC 2.5.1.90
   Farnesyldiphosphate + 5 Isopentenyldiphosphate -> 5 PPi + 5 H+ + Farnesylfarnesylgeraniol  (cytosol)
   Genes: bfr:BF0092

8. Trans,Trans-Farnesyl-Diphosphate:Isopentenyl-Diphosphate Farnesyltranstransferase (rxn38099_c), EC 2.5.1.29
   Isopentenyldiphosphate + Farnesyldiphosphate -> Geranylgeranyl diphosphate + PPi + H+  (cytosol)
   Genes: bfr:BF3745

9. (E)-4-hydroxy-3-methylbut-2-en-1-yl diphosphate reductase (rxn19956_c), EC 1.17.1.2
   NADPH + H+ + 1-Hydroxy-2-methyl-2-butenyl 4-diphosphate -> Isopentenyldiphosphate + H2O + NADP  (cytosol)
   Genes: sth:STH1670 or bfr:BF3748 or piv:NCTC13079_00754

10. Di-Trans,Poly-Cis-Decaprenyl-Diphosphate:Isopentenyl-Diphosphate (rxn32376_c), EC 2.5.1.31
   trans,trans,cis-Geranylgeranyl diphosphate + 7 Isopentenyldiphosphate -> 7 PPi + 7 H+ + Bactoprenyl diphosphate  (cytosol)
   Genes: bfr:BF0505

11. 1-Deoxy-D-xylulose-5-phosphate isomeroreductase (rxn19646_c), EC 1.1.1.267
   2-C-methyl-D-erythritol4-phosphate + NADP <-> NADPH + H+ + 1-deoxy-D-xylulose5-phosphate  (cytosol)
   Genes: bfr:BF3699